Nostoc-punctiforme (paromita98/RECONSTRUCTION-OF-GENOME-SCALE-METABOLIC-MODEL): L-tyrosine biosynthesis III
Organism: Nostoc punctiforme
3 reactions and 2 genes.

1. Chorismate pyruvatemutase (rxn01256_c0), EC 5.4.99.5
   Chorismate -> Prephenate  (cytosol)

2. L-arogenate:2-oxoglutarate aminotransferase (rxn01270_c0), EC 2.6.1.78
   Oxaloacetate + Pretyrosine <-> L-Aspartate + Prephenate  (cytosol)
   Genes: NC_010628_1_241149_239992 or NC_010628_1_4978524_4977415

3. L-arogenate:2-oxoglutarate aminotransferase (rxn05036_c0), EC 2.6.1.79
   2-Oxoglutarate + Pretyrosine <-> L-Glutamate + Prephenate  (cytosol)
   Genes: NC_010628_1_241149_239992